Transport, extracellular in Cellulomonas massiliensis JC225
Subsystem of EMBL GEMs Cellulomonas massiliensis JC225, a genome-scale metabolic model of Cellulomonas massiliensis JC225. It holds 25 reactions and 17 genes.
The model file names no subsystems; reactions are grouped by the subsystem or pathway that their identifiers have in BiGG, VMH, KEGG or MetaCyc, so a group may be only a fragment of its pathway.

- Acetaldehyde [extracellular space] ⇌ Acetaldehyde [cytosol]. Acetaldehyde reversible transport, spontaneous (no gene).
- D Arabinose [extracellular space] ⇌ D Arabinose [cytosol]. D arabinose reversible transport, no gene assigned.
- L-Arginine [extracellular space] + H+ [extracellular space] → L-Arginine [cytosol] + H+ [cytosol]. L arganine reversible transport via proton symport, encoded by WP_019137709.1.
- L-Arginine [extracellular space] ⇌ L-Arginine [cytosol]. ARGtiDF, encoded by WP_040398937.1.
- Benzoate [extracellular space] ⇌ Benzoate [cytosol]. Benzoate transport (diffusion), spontaneous (no gene).
- Choline [extracellular space] + H+ [extracellular space] ⇌ Choline [cytosol] + H+ [cytosol]. Choline transport via proton symport, no gene assigned.
- CO2 [extracellular space] ⇌ CO2 [cytosol]. CO2 transporter via diffusion, spontaneous (no gene).
- ATP [cytosol] + H2O [cytosol] + Deoxyribose [extracellular space] → ADP [cytosol] + H+ [cytosol] + Phosphate [cytosol] + Deoxyribose [cytosol]. Deoxyribose transport via ABC system, no gene assigned.
- Formate [extracellular space] ⇌ Formate [cytosol]. Formate transport via diffusion, no gene assigned.
- Glycerol [cytosol] ⇌ Glycerol [extracellular space]. Glycerol transport via channel, encoded by WP_040398926.1 or WP_040398948.1.
- Reduced glutathione [extracellular space] → Reduced glutathione [cytosol]. Glutathione transport, no gene assigned.
- Guanine [extracellular space] + H+ [extracellular space] → Guanine [cytosol] + H+ [cytosol]. Guanine reversible transport via proton symport, encoded by WP_019136103.1.
- H2O [extracellular space] ⇌ H2O [cytosol]. H2O transport via diffusion, encoded by WP_019136435.1 (can also be spontaneous).
- Hydrogen sulfide [extracellular space] ⇌ Hydrogen sulfide [cytosol]. H2St, spontaneous (no gene).
- H+ [extracellular space] + Hypoxanthine [extracellular space] → H+ [cytosol] + Hypoxanthine [cytosol]. Hypoxanthine reversible transport via proton symport, encoded by WP_019136103.1.
- H+ [extracellular space] + Potassium [extracellular space] → H+ [cytosol] + Potassium [cytosol]. Potassium reversible transport  via proton symport, encoded by WP_019136209.1 or WP_019136232.1 or (WP_019136232.1 and WP_019136233.1).
- L-Lysine [extracellular space] ⇌ L-Lysine [cytosol]. LYStiDF, encoded by WP_040398937.1.
- Sodium [cytosol] + H+ [extracellular space] → H+ [cytosol] + Sodium [extracellular space]. Sodium proton antiporter  HNA is 11, encoded by WP_019135457.1 or WP_019135460.1 or WP_019135461.1 or WP_019135462.1 or WP_019136580.1 or WP_019137161.1.
- 2 Sodium [cytosol] + 3 H+ [extracellular space] → 3 H+ [cytosol] + 2 Sodium [extracellular space]. Sodium proton antiporter (H:NA is 1.5), encoded by WP_019137161.1.
- Ammonium [extracellular space] ⇌ Ammonium [cytosol]. Ammonia reversible transport, encoded by WP_026075497.1 (can also be spontaneous).
- O2 [extracellular space] ⇌ O2 [cytosol]. O2 transport  diffusion, spontaneous (no gene).
- Ornithine [extracellular space] ⇌ Ornithine [cytosol]. Ornithine transport via diffusion, encoded by WP_040398937.1.
- H+ [extracellular space] + (R)-Pantothenate [extracellular space] ⇌ H+ [cytosol] + (R)-Pantothenate [cytosol]. Pantothenate reversible transport via proton symport, encoded by WP_019137256.1.
- H+ [extracellular space] + Thiamin [extracellular space] → H+ [cytosol] + Thiamin [cytosol]. Thiamine transport in via proton symport, no gene assigned.
- H+ [extracellular space] + Xanthosine [extracellular space] ⇌ H+ [cytosol] + Xanthosine [cytosol]. Xanthosine transport in via proton symport, no gene assigned.